iCN718 strain model 470.771: Lysine biosynthesis
Organism: Acinetobacter baumannii strain 470.771
11 reactions and 14 genes.

- 2-Oxoglutarate + N-Succinyl-LL-2,6-diaminoheptanedioate ⇌ L-Glutamate + N-Succinyl-2-L-amino-6-oxoheptanedioate in the cytosol. Succinyldiaminopimelate transaminase (EC 2.6.1.17), encoded by ABAYE2181.
- H2O + N-Succinyl-LL-2,6-diaminoheptanedioate → LL-2,6-Diaminoheptanedioate + Succinate in the cytosol. Succinyl-diaminopimelate desuccinylase (EC 3.5.1.18), encoded by ABAYE0676.
- LL-2,6-Diaminoheptanedioate ⇌ Meso-2,6-Diaminoheptanedioate in the cytosol. Diaminopimelate epimerase (EC 5.1.1.7), encoded by ABAYE0861.
- Meso-2,6-Diaminoheptanedioate + H+ → CO2 + L-Lysine in the cytosol. Diaminopimelate decarboxylase (EC 4.1.1.20), encoded by ABAYE0860.
- ATP C10H12N5O13P3 + L-Lysine + TRNA(Lys) → AMP C10H12N5O7P + L-Lysine-tRNA (Lys) + Diphosphate in the cytosol. Lysyl-tRNA synthetase (EC 6.1.1.6), encoded by ABAYE0854 or ABAYE2794.
- L-Aspartate 4-semialdehyde + Pyruvate → 2,3-Dihydrodipicolinate + 2 H2O + H+ in the cytosol. Dihydrodipicolinate synthase, encoded by ABAYE0058 or ABAYE2388 or ABAYE2878 or ABAYE3671.
- 2,3-Dihydrodipicolinate + H+ + NADH → NAD+ + 2,3,4,5-Tetrahydrodipicolinate in the cytosol. Dihydrodipicolinate reductase (NADH) reversible (EC 1.3.1.26), encoded by ABAYE0036.
- H2O + Succinyl-CoA + 2,3,4,5-Tetrahydrodipicolinate → CoA + N-Succinyl-2-L-amino-6-oxoheptanedioate in the cytosol. Tetrahydrodipicolinate succinylase (EC 2.3.1.117), encoded by ABAYE0923.
- 2,3-Dihydrodipicolinate + H+ + NADPH → NADP+ + 2,3,4,5-Tetrahydrodipicolinate in the cytosol. Dihydrodipicolinate reductase (NADPH) (EC 1.3.1.26), encoded by ABAYE0036.
- L-Aspartate 4-semialdehyde + H+ + NADH ⇌ L-Homoserine + NAD+ in the cytosol. Homoserine dehydrogenase  NADH   irreversible (EC 1.1.1.3), encoded by ABAYE1937 or ABAYE3530.
- L-Homoserine + NADP+ ⇌ L-Aspartate 4-semialdehyde + H+ + NADPH in the cytosol. Homoserine dehydrogenase (NADPH) (EC 1.1.1.3), encoded by ABAYE1937 or ABAYE3530.

Genes: ABAYE0058, ABAYE2388, ABAYE2878, ABAYE3671, ABAYE0036, ABAYE0923, ABAYE2181, ABAYE0676, ABAYE0861, ABAYE0860, ABAYE0854, ABAYE2794, ABAYE1937, ABAYE3530